Carbon metabolism - Corynebacterium amycolatum
KEGG pathway camc01200
Organism: Corynebacterium amycolatum (Prokaryotes > Bacteria > Actinomycetota > Corynebacterium)
Projected from a reference pathway through KEGG orthologs, so not all of it need apply to this organism.
Class: Pathway map

Carbon metabolism is the most basic aspect of life. This map presents an overall view of central carbon metabolism, where the number of carbons is shown for each compound denoted by a circle, excluding a cofactor (CoA, CoM, THF, or THMPT) that is replaced by an asterisk. The map contains carbon utilization pathways of glycolysis (map00010), pentose phosphate pathway (map00030), and citrate cycle (map00020), and six known carbon fixation pathways (map00710 and map00720) as well as some pathways of methane metabolism (map00680). The six carbon fixation pathways are: (1) reductive pentose phosphate cycle (Calvin cycle) in plants and cyanobacteria that perform oxygenic photosynthesis, (2) reductive citrate cycle in photosynthetic green sulfur bacteria and some chemolithoautotrophs, (3) 3-hydroxypropionate bi-cycle in photosynthetic green nonsulfur bacteria, two variants of 4-hydroxybutyrate pathways in Crenarchaeota called (4) hydroxypropionate-hydroxybutyrate cycle and (5) dicarboxylate-hydroxybutyrate cycle, and (6) reductive acetyl-CoA pathway in methanogenic bacteria.

## Pentose phosphate pathway (Pentose phosphate cycle) (module M00004, complete in this genome)
1. beta-D-Glucose 6-phosphate => D-Glucono-1,5-lactone 6-phosphate. beta-D-Glucose 6-phosphate + NADP+ <=> D-Glucono-1,5-lactone 6-phosphate + NADPH + H+ (R02736, EC 1.1.1.363, 1.1.1.49). Catalysed by glucose-6-phosphate 1-dehydrogenase: I6I65_02400. Alternatively: beta-D-Glucose 6-phosphate + NAD+ <=> D-Glucono-1,5-lactone 6-phosphate + NADH + H+ (R10907, EC 1.1.1.363). Catalysed by glucose-6-phosphate 1-dehydrogenase: I6I65_02400.
2. D-Glucono-1,5-lactone 6-phosphate => 6-Phospho-D-gluconate. D-Glucono-1,5-lactone 6-phosphate + H2O <=> 6-Phospho-D-gluconate (R02035, EC 3.1.1.31). Catalysed by 6-phosphogluconolactonase: pgl (I6I65_02390).
3. 6-Phospho-D-gluconate => D-Ribulose 5-phosphate. 6-Phospho-D-gluconate + NADP+ <=> D-Ribulose 5-phosphate + CO2 + NADPH + H+ (R01528, EC 1.1.1.44). Catalysed by 6-phosphogluconate dehydrogenase: gndA (I6I65_02895). Alternatively: 6-Phospho-D-gluconate + NAD+ <=> D-Ribulose 5-phosphate + CO2 + NADH + H+ (R10221, EC 1.1.1.343). Catalysed by 6-phosphogluconate dehydrogenase: gndA.
4. D-Ribulose 5-phosphate <=> D-Xylulose 5-phosphate (R01529, EC 5.1.3.1). Catalysed by ribulose-phosphate 3-epimerase: rpe (I6I65_02315).
5. From the product of step 3: D-Ribulose 5-phosphate <=> D-Ribose 5-phosphate. D-Ribose 5-phosphate <=> D-Ribulose 5-phosphate (R01056, EC 5.3.1.6). Catalysed by ribose 5-phosphate isomerase B: I6I65_10815.
6. D-Ribose 5-phosphate + D-Xylulose 5-phosphate <=> Sedoheptulose 7-phosphate + D-Glyceraldehyde 3-phosphate. Sedoheptulose 7-phosphate + D-Glyceraldehyde 3-phosphate <=> D-Ribose 5-phosphate + D-Xylulose 5-phosphate (R01641, EC 2.2.1.1). Catalysed by transketolase: I6I65_02425.
7. Sedoheptulose 7-phosphate + D-Glyceraldehyde 3-phosphate <=> D-Erythrose 4-phosphate + D-Fructose 6-phosphate (R08575, EC 2.2.1.2). Catalysed by transaldolase: tal (I6I65_02420).
8. D-Erythrose 4-phosphate + D-Xylulose 5-phosphate <=> D-Fructose 6-phosphate + D-Glyceraldehyde 3-phosphate. D-Fructose 6-phosphate + D-Glyceraldehyde 3-phosphate <=> D-Erythrose 4-phosphate + D-Xylulose 5-phosphate (R01067, EC 2.2.1.1). Catalysed by transketolase: I6I65_02425.
9. D-Fructose 6-phosphate <=> alpha-D-Glucose 6-phosphate. alpha-D-Glucose 6-phosphate <=> D-Fructose 6-phosphate (R13199, EC 5.3.1.9). Catalysed by glucose-6-phosphate isomerase: pgi (I6I65_09860).
10. alpha-D-Glucose 6-phosphate <=> beta-D-Glucose 6-phosphate (R02739, EC 5.3.1.9). Catalysed by glucose-6-phosphate isomerase: pgi.

## Glycolysis (Embden-Meyerhof pathway), glucose => pyruvate (module M00001, complete in this genome)
1. alpha-D-Glucose => alpha-D-Glucose 6-phosphate. ATP + alpha-D-Glucose <=> ADP + alpha-D-Glucose 6-phosphate (R01786, EC 2.7.1.2). Catalysed by glucokinase: I6I65_03920. Alternatively: Polyphosphate + alpha-D-Glucose <=> Polyphosphate + alpha-D-Glucose 6-phosphate (R02189, EC 2.7.1.63). Catalysed by polyphosphate glucokinase: I6I65_01915.
2. alpha-D-Glucose 6-phosphate <=> D-Fructose 6-phosphate. Reaction R13199 (pgi), as in step 9 of module M00004.
3. D-Fructose 6-phosphate => D-Fructose 1,6-bisphosphate. ATP + D-Fructose 6-phosphate <=> ADP + D-Fructose 1,6-bisphosphate (R00756, EC 2.7.1.11). Catalysed by ATP-dependent phosphofructokinase / diphosphate-dependent phosphofructokinase: I6I65_00955.
4. D-Fructose 1,6-bisphosphate <=> Glycerone phosphate + D-Glyceraldehyde 3-phosphate (R01068, EC 4.1.2.13). Catalysed by fructose-bisphosphate aldolase, class I: I6I65_06600.
5. Glycerone phosphate <=> D-Glyceraldehyde 3-phosphate. D-Glyceraldehyde 3-phosphate <=> Glycerone phosphate (R01015, EC 5.3.1.1). Catalysed by triosephosphate isomerase (TIM): I6I65_02375.
6. D-Glyceraldehyde 3-phosphate <=> 3-Phospho-D-glyceroyl phosphate. D-Glyceraldehyde 3-phosphate + Orthophosphate + NAD+ <=> 3-Phospho-D-glyceroyl phosphate + NADH + H+ (R01061, EC 1.2.1.12). Catalysed by glyceraldehyde 3-phosphate dehydrogenase (phosphorylating): gap (I6I65_02365), I6I65_04975.
7. 3-Phospho-D-glyceroyl phosphate <=> 3-Phospho-D-glycerate. ATP + 3-Phospho-D-glycerate <=> ADP + 3-Phospho-D-glyceroyl phosphate (R01512, EC 2.7.2.3). Catalysed by phosphoglycerate kinase: I6I65_02370.
8. 3-Phospho-D-glycerate <=> 2-Phospho-D-glycerate. 2-Phospho-D-glycerate <=> 3-Phospho-D-glycerate (R01518, EC 5.4.2.11). Catalysed by 2,3-bisphosphoglycerate-dependent phosphoglycerate mutase: I6I65_08875.
9. 2-Phospho-D-glycerate <=> Phosphoenolpyruvate. 2-Phospho-D-glycerate <=> Phosphoenolpyruvate + H2O (R00658, EC 4.2.1.11). Catalysed by enolase 1/2/3: eno (I6I65_04865).
10. Phosphoenolpyruvate => Pyruvate. ATP + Pyruvate <=> ADP + Phosphoenolpyruvate (R00200, EC 2.7.1.40). Catalysed by pyruvate kinase: pyk (I6I65_03465), I6I65_07195.

## Citrate cycle (TCA cycle, Krebs cycle) (module M00009, complete in this genome)
1. Acetyl-CoA + Oxaloacetate <=> Citrate. Citrate + CoA <=> Acetyl-CoA + H2O + Oxaloacetate (R00351, EC 2.3.3.1). Catalysed by citrate synthase: I6I65_05465.
2. Citrate => Isocitrate. Citrate <=> cis-Aconitate + H2O (R01325, EC 4.2.1.3). Catalysed by aconitate hydratase: acnA (I6I65_02530). Then: Isocitrate <=> cis-Aconitate + H2O (R01900, EC 4.2.1.3). Catalysed by aconitate hydratase: acnA. Alternatively: Citrate <=> Isocitrate (R01324, EC 4.2.1.3). Catalysed by aconitate hydratase: acnA.
3. Isocitrate => 2-Oxoglutarate. Isocitrate + NADP+ <=> Oxalosuccinate + NADPH + H+ (R01899, EC 1.1.1.42). Catalysed by isocitrate dehydrogenase: I6I65_09755. Then: Oxalosuccinate <=> 2-Oxoglutarate + CO2 (R00268, EC 1.1.1.42). Catalysed by isocitrate dehydrogenase: I6I65_09755. Alternatively: Isocitrate + NADP+ <=> 2-Oxoglutarate + CO2 + NADPH + H+ (R00267, EC 1.1.1.42). Catalysed by isocitrate dehydrogenase: I6I65_09755.
4. 2-Oxoglutarate + Enzyme N6-(lipoyl)lysine => [Dihydrolipoyllysine-residue succinyltransferase] S-succinyldihydrolipoyllysine. 2-Oxoglutarate + Thiamin diphosphate <=> 3-Carboxy-1-hydroxypropyl-ThPP + CO2 (R00621, EC 1.2.4.2). Catalysed by multifunctional 2-oxoglutarate metabolism enzyme: I6I65_00555. Then: 3-Carboxy-1-hydroxypropyl-ThPP + Enzyme N6-(lipoyl)lysine <=> [Dihydrolipoyllysine-residue succinyltransferase] S-succinyldihydrolipoyllysine + Thiamin diphosphate (R03316, EC 1.2.4.2). Catalysed by multifunctional 2-oxoglutarate metabolism enzyme: I6I65_00555. Alternatively: 2-Oxoglutarate + Enzyme N6-(lipoyl)lysine <=> [Dihydrolipoyllysine-residue succinyltransferase] S-succinyldihydrolipoyllysine + CO2 (R01700, EC 1.2.4.2). Catalysed by multifunctional 2-oxoglutarate metabolism enzyme: I6I65_00555.
5. [Dihydrolipoyllysine-residue succinyltransferase] S-succinyldihydrolipoyllysine => Succinyl-CoA + Enzyme N6-(dihydrolipoyl)lysine. Succinyl-CoA + Enzyme N6-(dihydrolipoyl)lysine <=> CoA + [Dihydrolipoyllysine-residue succinyltransferase] S-succinyldihydrolipoyllysine (R02570, EC 2.3.1.61). Catalysed by multifunctional 2-oxoglutarate metabolism enzyme: I6I65_00555.
6. Enzyme N6-(dihydrolipoyl)lysine => Enzyme N6-(lipoyl)lysine. Enzyme N6-(dihydrolipoyl)lysine + NAD+ <=> Enzyme N6-(lipoyl)lysine + NADH + H+ (R07618, EC 1.8.1.4). Catalysed by dihydrolipoyl dehydrogenase: lpdA (I6I65_08780).
7. Succinyl-CoA <=> Succinate. Succinyl-CoA + Acetate <=> Acetyl-CoA + Succinate (R10343, EC 2.8.3.18). Catalysed by succinyl-CoA:acetate CoA-transferase: I6I65_01030, I6I65_01040.
8. Succinate <=> Fumarate. Quinone + Succinate <=> Hydroquinone + Fumarate (R02164, EC 1.3.5.1). Catalysed by succinate dehydrogenase flavoprotein subunit: I6I65_08815; succinate dehydrogenase iron-sulfur subunit: I6I65_08820; succinate dehydrogenase cytochrome b subunit: I6I65_08810.
9. Fumarate <=> (S)-Malate. (S)-Malate <=> Fumarate + H2O (R01082, EC 4.2.1.2). Catalysed by fumarate hydratase, class II: I6I65_04725.
10. (S)-Malate => Oxaloacetate. (S)-Malate + NAD+ <=> Oxaloacetate + NADH + H+ (R00342, EC 1.1.1.37). Catalysed by malate dehydrogenase: I6I65_10870. Alternatively: (S)-Malate + Quinone <=> Oxaloacetate + Hydroquinone (R00361, EC 1.1.5.4). Catalysed by malate dehydrogenase (quinone): mqo (I6I65_01490).

## Glyoxylate cycle (module M00012, complete in this genome)
1. Acetyl-CoA + Oxaloacetate <=> Citrate. Reaction R00351 (I6I65_05465), as in step 1 of module M00009.
2. Citrate => cis-Aconitate. Reaction R01325 (acnA), as in step 2 of module M00009.
3. cis-Aconitate => Isocitrate. Reaction R01900 (acnA), as in step 2 of module M00009.
4. Isocitrate => Glyoxylate. Isocitrate <=> Succinate + Glyoxylate (R00479, EC 4.1.3.1). Catalysed by isocitrate/methylisocitrate lyase: aceA (I6I65_08790).
5. Acetyl-CoA + Glyoxylate <=> (S)-Malate. (S)-Malate + CoA <=> Acetyl-CoA + H2O + Glyoxylate (R00472, EC 2.3.3.9). Catalysed by malate synthase: I6I65_08795.
6. (S)-Malate <=> Oxaloacetate. Reaction R00342 (I6I65_10870), as in step 10 of module M00009.

## Serine biosynthesis, glycerate-3P => serine (module M00020, complete in this genome)
1. 3-Phospho-D-glycerate => 3-Phosphonooxypyruvate. 3-Phospho-D-glycerate + NAD+ <=> 3-Phosphonooxypyruvate + NADH + H+ (R01513, EC 1.1.1.95). Catalysed by D-3-phosphoglycerate dehydrogenase / 2-oxoglutarate reductase: I6I65_01025.
2. 3-Phosphonooxypyruvate => O-Phospho-L-serine. O-Phospho-L-serine + 2-Oxoglutarate <=> 3-Phosphonooxypyruvate + L-Glutamate (R04173, EC 2.6.1.52). Catalysed by phosphoserine aminotransferase: serC (I6I65_05470).
3. O-Phospho-L-serine => L-Serine. O-Phospho-L-serine + H2O <=> L-Serine + Orthophosphate (R00582, EC 3.1.3.3). Catalysed by phosphoserine phosphatase: serB (I6I65_10365).

## Propanoyl-CoA metabolism, propanoyl-CoA => succinyl-CoA (module M00741, complete in this genome)
1. Propanoyl-CoA => (S)-Methylmalonyl-CoA. ATP + Propanoyl-CoA + HCO3- <=> ADP + Orthophosphate + (S)-Methylmalonyl-CoA (R01859, EC 6.4.1.3). Catalysed by acetyl-CoA/propionyl-CoA/long-chain acyl-CoA carboxylase, biotin carboxylase, biotin carboxyl carrier protein: I6I65_05350; propionyl-CoA/long-chain acyl-CoA carboxylase carboxyl transferase subunit: I6I65_05315, I6I65_05320; acyl-CoA carboxylase epsilon subunit: I6I65_05325.
2. (S)-Methylmalonyl-CoA => (R)-Methylmalonyl-CoA. (R)-Methylmalonyl-CoA <=> (S)-Methylmalonyl-CoA (R02765, EC 5.1.99.1). Catalysed by methylmalonyl-CoA/ethylmalonyl-CoA epimerase: mce (I6I65_00825).
3. (R)-Methylmalonyl-CoA <=> Succinyl-CoA (R00833, EC 5.4.99.2). Catalysed by methylmalonyl-CoA mutase: I6I65_02595, scpA (I6I65_02600).

## Cysteine biosynthesis, serine => cysteine (module M00021, complete in this genome)
1. L-Serine => O-Acetyl-L-serine. L-Serine + Acetyl-CoA <=> O-Acetyl-L-serine + CoA (R00586, EC 2.3.1.30). Catalysed by serine O-acetyltransferase: cysE (I6I65_05620).
2. O-Acetyl-L-serine + Hydrogen sulfide => L-Cysteine. O-Acetyl-L-serine + Hydrogen sulfide <=> L-Cysteine + Acetate (R00897, EC 2.5.1.47). Catalysed by cysteine synthase: cysK (I6I65_05615).

## Phosphate acetyltransferase-acetate kinase pathway, acetyl-CoA => acetate (module M00579, complete in this genome)
1. Acetyl-CoA <=> Acetyl phosphate. Acetyl-CoA + Orthophosphate <=> CoA + Acetyl phosphate (R00230, EC 2.3.1.8). Catalysed by phosphate acetyltransferase: pta (I6I65_06450).
2. Acetyl phosphate <=> Acetate. ATP + Acetate <=> ADP + Acetyl phosphate (R00315, EC 2.7.2.1). Catalysed by acetate kinase: I6I65_06445.

## Reductive pentose phosphate cycle (Calvin cycle) (module M00165, partly present)
1. CO2 + D-Ribulose 1,5-bisphosphate => 3-Phospho-D-glycerate. Reaction R00024. No gene is listed for this step.
2. 3-Phospho-D-glycerate <=> 3-Phospho-D-glyceroyl phosphate. Reaction R01512 (I6I65_02370), as in step 7 of module M00001.
3. 3-Phospho-D-glyceroyl phosphate <=> D-Glyceraldehyde 3-phosphate. Reaction R01061 (gap, I6I65_04975), as in step 6 of module M00001.
4. D-Glyceraldehyde 3-phosphate <=> Glycerone phosphate. Reaction R01015 (I6I65_02375), as in step 5 of module M00001.
5. D-Glyceraldehyde 3-phosphate + Glycerone phosphate <=> D-Fructose 1,6-bisphosphate. Reaction R01068 (I6I65_06600), as in step 4 of module M00001.
6. D-Fructose 1,6-bisphosphate => D-Fructose 6-phosphate. D-Fructose 1,6-bisphosphate + H2O <=> D-Fructose 6-phosphate + Orthophosphate (R00762, EC 3.1.3.11). Catalysed by fructose-1,6-bisphosphatase II: glpX (I6I65_04720).
7. D-Fructose 6-phosphate + D-Glyceraldehyde 3-phosphate <=> D-Erythrose 4-phosphate + D-Xylulose 5-phosphate. Reaction R01067 (I6I65_02425), as in step 8 of module M00004.
8. D-Erythrose 4-phosphate + Glycerone phosphate => Sedoheptulose 1,7-bisphosphate. Sedoheptulose 1,7-bisphosphate <=> Glycerone phosphate + D-Erythrose 4-phosphate (R01829, EC 4.1.2.13). Catalysed by fructose-bisphosphate aldolase, class I: I6I65_06600.
9. From the product of step 7: D-Erythrose 4-phosphate + D-Fructose 6-phosphate <=> Sedoheptulose 7-phosphate + D-Glyceraldehyde 3-phosphate. Reaction R08575 (tal), as in step 7 of module M00004.
10. From the product of step 8: Sedoheptulose 1,7-bisphosphate => Sedoheptulose 7-phosphate. Reaction R01845. No gene is listed for this step.
11. Sedoheptulose 7-phosphate + D-Glyceraldehyde 3-phosphate <=> D-Ribose 5-phosphate + D-Xylulose 5-phosphate. Reaction R01641 (I6I65_02425), as in step 6 of module M00004.
12. D-Ribose 5-phosphate <=> D-Ribulose 5-phosphate. Reaction R01056 (I6I65_10815), as in step 5 of module M00004.
13. From the product of step 11: D-Xylulose 5-phosphate <=> D-Ribulose 5-phosphate. Reaction R01529 (rpe), as in step 4 of module M00004.
14. D-Ribulose 5-phosphate => D-Ribulose 1,5-bisphosphate. Reaction R01523. No gene is listed for this step.

## Glycine cleavage system (module M00621, partly present)
1. Glycine + Lipoylprotein => [Protein]-S8-aminomethyldihydrolipoyllysine + CO2. Reaction R03425. No gene is listed for this step.
2. [Protein]-S8-aminomethyldihydrolipoyllysine + Tetrahydrofolate <=> Dihydrolipoylprotein + 5,10-Methylenetetrahydrofolate + Ammonia (R04125, EC 2.1.2.10). Catalysed by glycine cleavage system T protein (aminomethyltransferase): gcvT (I6I65_05400).
3. Dihydrolipoylprotein => Lipoylprotein. Dihydrolipoylprotein + NAD+ <=> Lipoylprotein + NADH + H+ (R03815, EC 1.8.1.4). Catalysed by dihydrolipoyl dehydrogenase: lpdA.
4. From the substrate of step 2: Glycine + Tetrahydrofolate => Ammonia + 5,10-Methylenetetrahydrofolate. Glycine + Tetrahydrofolate + NAD+ <=> 5,10-Methylenetetrahydrofolate + Ammonia + CO2 + NADH + H+ (R01221, EC 1.4.1.27). Catalysed by dihydrolipoyl dehydrogenase: lpdA; glycine cleavage system T protein (aminomethyltransferase): gcvT.

## Further reactions
- Acetyl-CoA => Malonyl-CoA. ATP + Acetyl-CoA + HCO3- <=> ADP + Orthophosphate + Malonyl-CoA (R00742, EC 6.4.1.2). Catalysed by acetyl-CoA/propionyl-CoA/long-chain acyl-CoA carboxylase, biotin carboxylase, biotin carboxyl carrier protein: I6I65_05350.
- 3-Hydroxypropionyl-CoA => Propenoyl-CoA. 3-Hydroxypropionyl-CoA <=> Propenoyl-CoA + H2O (R03045, EC 4.2.1.17). Catalysed by 3-hydroxyacyl-CoA dehydrogenase / enoyl-CoA hydratase / 3-hydroxybutyryl-CoA epimerase: I6I65_06840.
- Crotonoyl-CoA <=> (S)-3-Hydroxybutanoyl-CoA. (S)-3-Hydroxybutanoyl-CoA <=> Crotonoyl-CoA + H2O (R03026, EC 4.2.1.17). Catalysed by 3-hydroxyacyl-CoA dehydrogenase / enoyl-CoA hydratase / 3-hydroxybutyryl-CoA epimerase: I6I65_06840.
- (S)-3-Hydroxybutanoyl-CoA <=> Acetoacetyl-CoA. (S)-3-Hydroxybutanoyl-CoA + NAD+ <=> Acetoacetyl-CoA + NADH + H+ (R01975, EC 1.1.1.35). Catalysed by 3-hydroxyacyl-CoA dehydrogenase / enoyl-CoA hydratase / 3-hydroxybutyryl-CoA epimerase: I6I65_06840.
- Acetoacetyl-CoA <=> Acetyl-CoA. 2 Acetyl-CoA <=> CoA + Acetoacetyl-CoA (R00238, EC 2.3.1.9). Catalysed by acetyl-CoA C-acetyltransferase: I6I65_05780, I6I65_06835, I6I65_09950.
- Phosphoenolpyruvate => Oxaloacetate. Orthophosphate + Oxaloacetate <=> H2O + Phosphoenolpyruvate + CO2 (R00345, EC 4.1.1.31). Catalysed by phosphoenolpyruvate carboxylase: ppc (I6I65_02380).
- (2S)-Ethylmalonyl-CoA <=> (2R)-Ethylmalonyl-CoA (R09979, EC 5.1.99.1). Catalysed by methylmalonyl-CoA/ethylmalonyl-CoA epimerase: mce.
- Hydrogen peroxide => Oxygen. 2 Hydrogen peroxide <=> Oxygen + 2 H2O (R00009, EC 1.11.1.6). Catalysed by catalase: I6I65_08450.
- Glycine => L-Serine. 5,10-Methylenetetrahydrofolate + Glycine + H2O <=> Tetrahydrofolate + L-Serine (R00945, EC 2.1.2.1). Catalysed by glycine hydroxymethyltransferase: I6I65_04790.
- (S)-Malate <=> Pyruvate. (S)-Malate + NAD+ <=> Pyruvate + CO2 + NADH + H+ (R00214, EC 1.1.1.38). Catalysed by malate dehydrogenase (oxaloacetate-decarboxylating): I6I65_03420.
- 10-Formyltetrahydrofolate => 5,10-Methenyltetrahydrofolate. 5,10-Methenyltetrahydrofolate + H2O <=> 10-Formyltetrahydrofolate + H+ (R01655, EC 3.5.4.9). Catalysed by methylenetetrahydrofolate dehydrogenase (NADP+) / methenyltetrahydrofolate cyclohydrolase: I6I65_09735.
- 5,10-Methenyltetrahydrofolate => 5,10-Methylenetetrahydrofolate. 5,10-Methylenetetrahydrofolate + NADP+ <=> 5,10-Methenyltetrahydrofolate + NADPH (R01220, EC 1.5.1.5). Catalysed by methylenetetrahydrofolate dehydrogenase (NADP+) / methenyltetrahydrofolate cyclohydrolase: I6I65_09735.
- 5,10-Methylenetetrahydrofolate => 5-Methyltetrahydrofolate. 5-Methyltetrahydrofolate + NAD+ <=> 5,10-Methylenetetrahydrofolate + NADH + H+ (R07168, EC 1.5.1.54). Catalysed by methylenetetrahydrofolate reductase (NADH): metF (I6I65_03870).
- D-Ribose 5-phosphate <=> 5-Phospho-alpha-D-ribose 1-diphosphate. ATP + D-Ribose 5-phosphate <=> AMP + 5-Phospho-alpha-D-ribose 1-diphosphate (R01049, EC 2.7.6.1). Catalysed by ribose-phosphate pyrophosphokinase: I6I65_04900.
- (Z)-But-2-ene-1,2,3-tricarboxylate <=> (2S,3R)-3-Hydroxybutane-1,2,3-tricarboxylate. (2S,3R)-3-Hydroxybutane-1,2,3-tricarboxylate <=> (Z)-But-2-ene-1,2,3-tricarboxylate + H2O (R04425, EC 4.2.1.99). Catalysed by aconitate hydratase A / 2-methylisocitrate dehydratase: acnA.
- Pyruvate => Acetyl-CoA. Pyruvate + CoA + NAD+ <=> Acetyl-CoA + CO2 + NADH + H+ (R00209, EC 1.2.1.104). Catalysed by pyruvate dehydrogenase E1 component: aceE (I6I65_04245); dihydrolipoyl dehydrogenase: lpdA; pyruvate dehydrogenase E2 component (dihydrolipoyllysine-residue acetyltransferase): sucB (I6I65_04030).
- (S)-3-Hydroxybutanoyl-CoA <=> Acetoacetyl-CoA. (S)-3-Hydroxybutanoyl-CoA + NADP+ <=> Acetoacetyl-CoA + NADPH + H+ (R01976, EC 1.1.1.157). Catalysed by 3-hydroxybutyryl-CoA dehydrogenase: I6I65_04550.
- 2-Oxoglutarate => Succinyl-CoA. 2-Oxoglutarate + CoA + NAD+ <=> Succinyl-CoA + CO2 + NADH + H+ (R08549, EC 1.2.1.105). Catalysed by dihydrolipoyl dehydrogenase: lpdA; multifunctional 2-oxoglutarate metabolism enzyme: I6I65_00555.
- alpha-D-Glucose 6-phosphate <=> beta-D-Fructose 6-phosphate (R02740, EC 5.3.1.9). Catalysed by glucose-6-phosphate isomerase: pgi.
- L-Serine => Ammonia + Pyruvate. L-Serine <=> Pyruvate + Ammonia (R00220, EC 4.3.1.19). Catalysed by threonine dehydratase: ilvA (I6I65_03690).

## Modules complete in this genome
- Serine biosynthesis, glycerate-3P => serine (M00020)
- Cysteine biosynthesis, serine => cysteine (M00021)
- Citrate cycle, first carbon oxidation, oxaloacetate => 2-oxoglutarate (M00010)
- Citrate cycle, second carbon oxidation, 2-oxoglutarate => oxaloacetate (M00011)
- Glyoxylate cycle (M00012)
- Glycolysis, core module involving three-carbon compounds (M00002)
- Pentose phosphate pathway (Pentose phosphate cycle) (M00004)
- PRPP biosynthesis, ribose-5P => PRPP (M00005)
- Pentose phosphate pathway, oxidative phase, glucose-6P => ribulose-5P (M00006)
- Glycolysis (Embden-Meyerhof pathway), glucose => pyruvate (M00001)
- Pentose phosphate pathway, non-oxidative phase, fructose-6P => ribose-5P (M00007)
- Citrate cycle (TCA cycle, Krebs cycle) (M00009)
- Propanoyl-CoA metabolism, propanoyl-CoA => succinyl-CoA (M00741)
- Phosphate acetyltransferase-acetate kinase pathway, acetyl-CoA => acetate (M00579)
- CAM (Crassulacean acid metabolism), dark (M00168)
- Pyruvate oxidation, pyruvate => acetyl-CoA (M00307)
